AGORA2 Enterococcus faecalis B 4 111: Citric acid cycle
Organism: Enterococcus faecalis B 4 111
4 reactions and 6 genes.

1. Citrate Lyase (CITL), EC 4.1.3.6
   Citrate → Acetate + Oxaloacetate  (cytosol)
   Genes: WOA_RS05625 or WOA_RS05620 or WOA_RS05630

2. Malate Dehydrogenase (MDH), EC 1.1.1.299, 1.1.1.37
   L-malate + NAD+ ⇌ H+ + NADH + Oxaloacetate  (cytosol)
   Genes: 1169302.3.664_38.peg or 1169302.3.823_38.peg

3. fumarate reductase (FRD7), EC 1.3.99.1
   Fumarate + Ubiquinol-8 → Ubiquinone-8 + Succinate  (cytosol)

4. succinate dehydrogenase (SUCD1), EC 1.3.5.2
   FAD + Succinate ⇌ FADH2 + Fumarate  (cytosol)
   Genes: WOA_RS15540

Genes: WOA_RS05625, WOA_RS05620, WOA_RS05630, 1169302.3.664_38.peg, 1169302.3.823_38.peg, WOA_RS15540